Pathway: Flagellar assembly - Aminobacter sp. MDW-2
KEGG pathway amiw02040
Organism: Aminobacter sp. MDW-2 (Prokaryotes > Bacteria > Alphaproteobacteria > Aminobacter)
The steps and any description are KEGG's general ones. This genome's genes are matched to them by orthology.
Only part of this genome's gene assignments is listed here.
Class: Cellular Processes > Cell motility

## Genes
- flgC (H5P29_11330): flagellar basal-body rod protein FlgC [K02388]
- flhA (H5P29_11185): flagellar biosynthesis protein FlhA [K02400]
- fliP (H5P29_11290): flagellar biosynthesis protein FliP [K02419]
- motA (H5P29_11360): chemotaxis protein MotA [K02556]
- rpoD (H5P29_13170): RNA polymerase primary sigma factor [K03086]
- rpoN (H5P29_01535): RNA polymerase sigma-54 factor [K03092]
